3,5-dichlorocatechol degradation in an organism or community that the file does not name
Subsystem of GCA_001077535.2 (dienerlab/2026_strain_course), a genome-scale metabolic model of an organism or community that the file does not name. It holds 3 reactions and 1 gene.

- H+ + NADH + Maleylacetate -> NAD + 3-Oxoadipate in the cytosol. 3-oxoadipate:NAD+ oxidoreductase (EC 1.3.1.32), encoded by CP011968_1_621.
- H+ + NADPH + Maleylacetate -> NADP + 3-Oxoadipate in the cytosol. 3-oxoadipate:NADP+ oxidoreductase (EC 1.3.1.32), encoded by CP011968_1_621.
- H+ + NADH + 5-Methylmaleylacetate -> NAD + 2-Methyl-3-oxoadipate in the cytosol. maleylacetate reductase (EC 1.3.1.32), encoded by CP011968_1_621.